One subsystem of KBase model GCF_000015505.1, a genome-scale metabolic model of Polaromonas naphthalenivorans CJ2: 5 reactions and 8 genes.
The model file names no subsystems; reactions are grouped by the subsystem or pathway that their identifiers have in BiGG, VMH, KEGG or MetaCyc, so a group may be only a fragment of its pathway.

1. ATP:D-ribulose-5-phosphate 1-phosphotransferase, EC 2.7.1.19
   ATP + D-Ribulose5-phosphate <-> ADP + H+ + D-Ribulose 1,5-bisphosphate  (cytosol)
   Genes: PNAP_RS09940
   KEGG R01523

2. 3-phospho-D-glycerate carboxy-lyase (dimerizing; D-ribulose-1,5-bisphosphate-forming), EC 4.1.1.39
   H2O + CO2 + D-Ribulose 1,5-bisphosphate <-> 2 H+ + 2 3-Phosphoglycerate  (cytosol)
   Genes: PNAP_RS09915
   KEGG R00024

3. Sedoheptulose 1,7-bisphosphate D-glyceraldehyde-3-phosphate-lyase, EC 4.1.2.-, 4.1.2.13
   Sedoheptulose 1,7-bisphosphate <-> Glycerone-phosphate + D-Erythrose4-phosphate  (cytosol)
   Genes: PNAP_RS19335 and PNAP_RS09965
   KEGG R01829

4. D-Fructose 6-phosphate:D-glyceraldehyde-3-phosphate glycolaldehyde transferase, EC 2.2.1.1
   D-fructose-6-phosphate + Glyceraldehyde3-phosphate <-> D-Xylulose5-phosphate + D-Erythrose4-phosphate  (cytosol)
   Genes: PNAP_RS22355 and PNAP_RS20220 and PNAP_RS09945
   KEGG R01067

5. D-fructose-6-phosphate D-erythrose-4-phosphate-lyase (adding phosphate; acetyl-phosphate-forming), EC 4.1.2.22
   Phosphate + D-fructose-6-phosphate -> H2O + Acetylphosphate + D-Erythrose4-phosphate  (cytosol)
   Genes: PNAP_RS22345
   KEGG R00761

Subsystem: Carbon fixation in photosynthetic organisms